AGORA2 Staphylococcus epidermidis NIHLM018: Fructose and mannose metabolism
Organism: Staphylococcus epidermidis NIHLM018
14 reactions and 25 genes.

1. ATP:erythritol 4-phosphotransferase (ETLPT)
   ATP + Erythritol ⇌ ADP + D-Erythritol 4-phosphate  (cytosol)
   Genes: WP_002501856.1 or HMPREF9979_RS07455

2. D-Fructose 1-Phosphate D-Glyceraldehyde-3-Phosphate-Lyase (FBA2), EC 4.1.2.13
   D-Fructose 1-phosphate ⇌ Dihydroxyacetone phosphate + D-Glyceraldehyde  (cytosol)
   Genes: HMPREF9979_RS03210

3. Triokinase (TRIOK), EC 2.7.1.28
   ATP + D-Glyceraldehyde → ADP + Glyceraldehyde 3-phosphate + H+  (cytosol)
   Genes: WP_002470186.1 or WP_002468850.1 or HMPREF9979_RS08145 or HMPREF9979_RS10830

4. Fucokinase (FK), EC 2.7.1.52
   ATP + L-fucose → ADP + L-Fucose 1-phosphate + H+  (cytosol)
   Genes: pfkB or HMPREF9979_RS10590

5. Hexokinase (D-Mannose:ATP) (HEX4), EC 2.7.1.1, 2.7.1.7
   ATP + D-Mannose → ADP + H+ + D-Mannose 6-phosphate  (cytosol)

6. Mannose-6-Phosphate Isomerase (MAN6PI), EC 5.3.1.8
   D-Mannose 6-phosphate ⇌ D-Fructose 6-phosphate  (cytosol)
   Genes: (manA or WP_001829908.1 or HMPREF9979_RS06290) or HMPREF9979_RS03115

7. ADP:D-fructose-6-phosphate 1-phosphotransferase (ADP1P)
   ADP + D-Fructose 6-phosphate ⇌ AMP + D-Fructose 1,6-bisphosphate + H+  (cytosol)
   Genes: rbsK or HMPREF9979_RS09665

8. ITP:D-fructose-6-phosphate 1-phosphotransferase (ITPF6PT)
   D-Fructose 6-phosphate + ITP(3-) ⇌ D-Fructose 1,6-bisphosphate + H+ + IDP(3-)  (cytosol)
   Genes: HMPREF9979_RS02555 or HMPREF9979_RS02550 or EQW00_RS11005

9. UTP:D-Fructose-6-Phosphate 1-Phosphotransferase (r0191)
   D-Fructose 6-phosphate + UTP → D-Fructose 1,6-bisphosphate + H+ + UDP  (cytosol)
   Genes: HMPREF9979_RS02555 or HMPREF9979_RS02550 or EQW00_RS11005

10. Phosphomannomutase (PMANM), EC 5.4.2.8
   D-Mannose 1-phosphate ⇌ D-Mannose 6-phosphate  (cytosol)
   Genes: HMPREF9979_RS08345

11. salicylaldehyde:NAD+ oxidoreductase (SCALDOR)
   H2O + NAD+ + Salicylaldehyde ⇌ 2 H+ + NADH + Salicylic acid, o-Hydroxybenzoic acid  (cytosol)
   Genes: HMPREF9979_RS01450 or WP_002485055.1

12. xylose isomerase (XYLI2), EC 5.3.1.5
   D-glucose ⇌ D-Fructose  (cytosol)
   Genes: WP_002501951.1 or HMPREF9979_RS01615

13. Hexokinase (D-Fructose:ATP) (HEX7), EC 2.7.1.1, 2.7.1.4
   ATP + D-Fructose → ADP + D-Fructose 6-phosphate + H+  (cytosol)
   Genes: HMPREF9979_RS04625 or WP_001830023.1

14. UTP:D-Tagatose 6-phosphate 1-phosphotransferase (r0612)
   D-Tagatose 6-phosphate + UTP ⇌ H+ + D-Tagatose 1,6-biphosphate + UDP  (cytosol)
   Genes: HMPREF9979_RS02555 or EQW00_RS11005 or HMPREF9979_RS02550

Genes: rbsK, HMPREF9979_RS09665, WP_002501856.1, HMPREF9979_RS07455, HMPREF9979_RS03210, pfkB, HMPREF9979_RS10590, HMPREF9979_RS04625, WP_001830023.1, HMPREF9979_RS02555, HMPREF9979_RS02550, EQW00_RS11005, manA, WP_001829908.1, HMPREF9979_RS06290, HMPREF9979_RS03115, HMPREF9979_RS08345, HMPREF9979_RS01450, WP_002485055.1, WP_002470186.1, WP_002468850.1, HMPREF9979_RS08145, HMPREF9979_RS10830, WP_002501951.1, HMPREF9979_RS01615